Core_model_1_0_0_alpha (Subasree514/Flux_Simulations): leucinedegradationI
Organism: an organism or community that the file does not name
3 reactions.

reaction | equation | compartment | EC | gene rule | PMID
2KETO-4METHYL-PENTANOATE-DEHYDROG-RXN:NIL | 2K-4CH3-PENTANOATE + NAD + CO-A → ISOVALERYL-COA + CARBON-DIOXIDE + NADH | mitochondrion | - | - | -
METHYLCROTONYL-COA-CARBOXYLASE-RXN:Methylcrotonyl-CoA carboxylase | ATP + 3-METHYL-CROTONYL-COA + H2CO3 → ADP + H+ + Pi + TRANS-3-METHYL-GLUTACONYL-COA | mitochondrion | 6.4.1.4 | - | -
METHYLGLUTACONYL-COA-HYDRATASE-RXN:Methylglutaconyl-CoA hydratase | H2O + TRANS-3-METHYL-GLUTACONYL-COA → 3-HYDROXY-3-METHYL-GLUTARYL-COA | mitochondrion | 4.2.1.18 | - | -